One subsystem of SRR9219868.asm1 (Gibbons-Lab/2021_microbiome_course_data), a genome-scale metabolic model of an organism or community that the file does not name: 8 reactions and 7 genes.
The model file names no subsystems; reactions are grouped by the subsystem or pathway that their identifiers have in BiGG, VMH, KEGG or MetaCyc, so a group may be only a fragment of its pathway.

1. Benzyl alcohol dehydrogenase, EC 1.1.1.1, 1.1.1.21, 1.1.1.90
   Benzyl alcohol + NAD+ ⇌ Benzaldehyde + H+ + NADH  (cytosol)
   Genes: k141_117_32
   KEGG R01487, R01763; MetaNetX MNXR96362

2. Benzaldehyde dehydrogenase, EC 1.2.1.28, 1.2.1.29
   Benzaldehyde + H2O + NAD+ ⇌ Benzoate + 2 H+ + NADH  (cytosol)
   Genes: k141_60_4
   Rhea 11840, 11841; KEGG R01419, R01486; MetaNetX MNXR96365

3. Benzylsuccinate synthase, EC 4.1.99.11
   Fumarate + Toluene ⇌ Benzylsuccinate  (cytosol)
   Genes: k141_111_15 and k141_111_16
   Rhea 10416, 10417; KEGG R05598; MetaNetX MNXR96369

4. Benzylsuccinate CoA-transferase, EC 2.8.3.15
   Benzylsuccinate + Succinyl-CoA ⇌ Benzylsuccinyl-CoA + Succinate  (cytosol)
   Genes: k141_158_5
   Rhea 16469, 16470; KEGG R05588; MetaNetX MNXR96368

5. Benzylsuccinyl-CoA dehydrogenase
   Benzylsuccinyl-CoA + FAD ⇌ FADH2 + E-Phenylitaconyl-CoA  (cytosol)
   Rhea 20876, 20877; MetaNetX MNXR96367

6. Phenylitaconyl-CoA hydratase, EC 4.2.1.-
   H2O + E-Phenylitaconyl-CoA ⇌ (Hydroxymethylphenyl)succinyl-CoA  (cytosol)
   Genes: k141_156_75
   KEGG R05599; MetaNetX MNXR102822

7. 2-[hydroxy(phenyl)methyl]-succinyl-CoA dehydrogenase
   (Hydroxymethylphenyl)succinyl-CoA + NAD+ ⇌ H+ + NADH + O-Succinylbenzoyl-CoA  (cytosol)
   Genes: k141_60_120
   MetaNetX MNXR100668

8. 4-hydroxybenzaldehyde dehydrogenase, EC 1.2.1.28, 1.2.1.64
   4-Hydroxybenzaldehyde + H2O + NAD+ ⇌ 4-Hydroxybenzoate + 2 H+ + NADH  (cytosol)
   Genes: k141_60_4
   Rhea 20305, 20306; KEGG R01293; MetaNetX MNXR105209

Genes: k141_117_32, k141_60_4, k141_158_5, k141_111_15, k141_111_16, k141_60_120, k141_156_75

Subsystem: Aromatic Compound degradation